One subsystem of Skeletal Muscle ['T3(81459)'] (ACabbia/tissueModels-distance), a genome-scale metabolic model of an organism or community that the file does not name: 620 reactions and 150 genes (part 3 of 4).
The model file names no subsystems; reactions are grouped by the subsystem or pathway that their identifiers have in BiGG, VMH, KEGG or MetaCyc, so a group may be only a fragment of its pathway.

reaction | equation | compartment | EC | gene rule | PMID
L-cystine/L-glutamate exchanger | L-cystine [extracellular space] + L-glutamate(1-) [cytoplasm] -> L-cystine [cytoplasm] + L-glutamate(1-) [extracellular space] | several | - | HGNC:11026 and HGNC:11059 | -
glutamate intake by system ASCT-1 transporter | L-glutamate(1-) [extracellular space] + sodium(1+) [extracellular space] + L-proline [cytoplasm] -> L-glutamate(1-) [cytoplasm] + sodium(1+) [cytoplasm] + L-proline [extracellular space] | several | - | HGNC:10942 | -
L-glutamate secretion via secretory vesicle (ATP driven) | ATP(4-) [cytoplasm] + L-glutamate(1-) [cytoplasm] + H2O [cytoplasm] -> ADP(3-) [cytoplasm] + L-glutamate(1-) [extracellular space] + H+ [cytoplasm] + phosphate [cytoplasm] | several | 3.6.3.21 | HGNC:16703 or HGNC:16704 or HGNC:20151 | -
Orotate-Glutamate Antiport | L-glutamate(1-) [cytoplasm] + orotate [extracellular space] <-> L-glutamate(1-) [extracellular space] + orotate [cytoplasm] | several | - | HGNC:10971 | -
Postulated transport reaction | orotate [extracellular space] <-> orotate [cytoplasm] | several | - | - | -
Y+LAT2 Utilized transport | sodium(1+) [extracellular space] + L-proline [extracellular space] + L-serine [cytoplasm] -> sodium(1+) [cytoplasm] + L-proline [cytoplasm] + L-serine [extracellular space] | several | - | HGNC:11064 | -
Y+LAT2 Utilized transport | sodium(1+) [extracellular space] + L-proline [cytoplasm] + L-serine [extracellular space] -> sodium(1+) [cytoplasm] + L-proline [extracellular space] + L-serine [cytoplasm] | several | - | HGNC:11064 | -
Y+LAT2 Utilized transport | L-methionine [cytoplasm] + sodium(1+) [extracellular space] + L-proline [extracellular space] -> L-methionine [extracellular space] + sodium(1+) [cytoplasm] + L-proline [cytoplasm] | several | - | HGNC:11064 | -
Y+LAT2 Utilized transport | L-methionine [extracellular space] + sodium(1+) [extracellular space] + L-serine [cytoplasm] -> L-methionine [cytoplasm] + sodium(1+) [cytoplasm] + L-serine [extracellular space] | several | - | HGNC:11064 | -
Y+LAT2 Utilized transport | L-methionine [cytoplasm] + sodium(1+) [extracellular space] + L-serine [extracellular space] -> L-methionine [extracellular space] + sodium(1+) [cytoplasm] + L-serine [cytoplasm] | several | - | HGNC:11064 | -
Y+LAT2 Utilized transport | L-methionine [extracellular space] + sodium(1+) [extracellular space] + L-tryptophan [cytoplasm] -> L-methionine [cytoplasm] + sodium(1+) [cytoplasm] + L-tryptophan [extracellular space] | several | - | HGNC:11064 | -
Y+LAT2 Utilized transport | L-methionine [cytoplasm] + sodium(1+) [extracellular space] + L-tryptophan [extracellular space] -> L-methionine [extracellular space] + sodium(1+) [cytoplasm] + L-tryptophan [cytoplasm] | several | - | HGNC:11064 | -
Y+LAT2 Utilized transport | L-methionine [extracellular space] + sodium(1+) [extracellular space] + L-phenylalanine [cytoplasm] -> L-methionine [cytoplasm] + sodium(1+) [cytoplasm] + L-phenylalanine [extracellular space] | several | - | HGNC:11064 | -
Y+LAT2 Utilized transport | L-methionine [cytoplasm] + sodium(1+) [extracellular space] + L-phenylalanine [extracellular space] -> L-methionine [extracellular space] + sodium(1+) [cytoplasm] + L-phenylalanine [cytoplasm] | several | - | HGNC:11064 | -
Y+LAT2 Utilized transport | L-methionine [extracellular space] + sodium(1+) [extracellular space] + L-tyrosine [cytoplasm] -> L-methionine [cytoplasm] + sodium(1+) [cytoplasm] + L-tyrosine [extracellular space] | several | - | HGNC:11064 | -
Y+LAT2 Utilized transport | L-methionine [cytoplasm] + sodium(1+) [extracellular space] + L-tyrosine [extracellular space] -> L-methionine [extracellular space] + sodium(1+) [cytoplasm] + L-tyrosine [cytoplasm] | several | - | HGNC:11064 | -
Y+LAT2 Utilized transport | L-leucine [cytoplasm] + L-methionine [extracellular space] + sodium(1+) [extracellular space] -> L-leucine [extracellular space] + L-methionine [cytoplasm] + sodium(1+) [cytoplasm] | several | - | HGNC:11064 | -
Y+LAT2 Utilized transport | L-leucine [extracellular space] + sodium(1+) [extracellular space] + L-serine [cytoplasm] -> L-leucine [cytoplasm] + sodium(1+) [cytoplasm] + L-serine [extracellular space] | several | - | HGNC:11064 | -
Y+LAT2 Utilized transport | L-leucine [cytoplasm] + sodium(1+) [extracellular space] + L-serine [extracellular space] -> L-leucine [extracellular space] + sodium(1+) [cytoplasm] + L-serine [cytoplasm] | several | - | HGNC:11064 | -
Y+LAT2 Utilized transport | L-leucine [extracellular space] + L-methionine [cytoplasm] + sodium(1+) [extracellular space] -> L-leucine [cytoplasm] + L-methionine [extracellular space] + sodium(1+) [cytoplasm] | several | - | HGNC:11064 | -
Y+LAT2 Utilized transport | L-leucine [cytoplasm] + sodium(1+) [extracellular space] + L-tryptophan [extracellular space] -> L-leucine [extracellular space] + sodium(1+) [cytoplasm] + L-tryptophan [cytoplasm] | several | - | HGNC:11064 | -
Y+LAT2 Utilized transport | L-leucine [extracellular space] + sodium(1+) [extracellular space] + L-tryptophan [cytoplasm] -> L-leucine [cytoplasm] + sodium(1+) [cytoplasm] + L-tryptophan [extracellular space] | several | - | HGNC:11064 | -
Y+LAT2 Utilized transport | L-leucine [cytoplasm] + sodium(1+) [extracellular space] + L-phenylalanine [extracellular space] -> L-leucine [extracellular space] + sodium(1+) [cytoplasm] + L-phenylalanine [cytoplasm] | several | - | HGNC:11064 | -
Y+LAT2 Utilized transport | L-leucine [extracellular space] + sodium(1+) [extracellular space] + L-phenylalanine [cytoplasm] -> L-leucine [cytoplasm] + sodium(1+) [cytoplasm] + L-phenylalanine [extracellular space] | several | - | HGNC:11064 | -
Y+LAT2 Utilized transport | L-leucine [cytoplasm] + sodium(1+) [extracellular space] + L-tyrosine [extracellular space] -> L-leucine [extracellular space] + sodium(1+) [cytoplasm] + L-tyrosine [cytoplasm] | several | - | HGNC:11064 | -
Y+LAT2 Utilized transport | L-leucine [extracellular space] + sodium(1+) [extracellular space] + L-tyrosine [cytoplasm] -> L-leucine [cytoplasm] + sodium(1+) [cytoplasm] + L-tyrosine [extracellular space] | several | - | HGNC:11064 | -
Y+LAT2 Utilized transport | L-leucine [cytoplasm] + sodium(1+) [extracellular space] + L-proline [extracellular space] -> L-leucine [extracellular space] + sodium(1+) [cytoplasm] + L-proline [cytoplasm] | several | - | HGNC:11064 | -
Y+LAT2 Utilized transport | L-leucine [extracellular space] + sodium(1+) [extracellular space] + L-proline [cytoplasm] -> L-leucine [cytoplasm] + sodium(1+) [cytoplasm] + L-proline [extracellular space] | several | - | HGNC:11064 | -
Y+LAT2 Utilized transport | L-leucine [cytoplasm] + sodium(1+) [extracellular space] + L-valine [extracellular space] -> L-leucine [extracellular space] + sodium(1+) [cytoplasm] + L-valine [cytoplasm] | several | - | HGNC:11064 | -
Y+LAT2 Utilized transport | L-leucine [extracellular space] + sodium(1+) [extracellular space] + L-valine [cytoplasm] -> L-leucine [cytoplasm] + sodium(1+) [cytoplasm] + L-valine [extracellular space] | several | - | HGNC:11064 | -
Y+LAT2 Utilized transport | L-leucine [cytoplasm] + sodium(1+) [extracellular space] + L-threonine [extracellular space] -> L-leucine [extracellular space] + sodium(1+) [cytoplasm] + L-threonine [cytoplasm] | several | - | HGNC:11064 | -
Y+LAT2 Utilized transport | L-leucine [extracellular space] + sodium(1+) [extracellular space] + L-threonine [cytoplasm] -> L-leucine [cytoplasm] + sodium(1+) [cytoplasm] + L-threonine [extracellular space] | several | - | HGNC:11064 | -
Y+LAT2 Utilized transport | L-homoserine [extracellular space] + L-leucine [cytoplasm] + sodium(1+) [extracellular space] -> L-homoserine [cytoplasm] + L-leucine [extracellular space] + sodium(1+) [cytoplasm] | several | - | HGNC:11064 | -
Y+LAT2 Utilized transport | L-homoserine [cytoplasm] + sodium(1+) [extracellular space] + L-serine [extracellular space] -> L-homoserine [extracellular space] + sodium(1+) [cytoplasm] + L-serine [cytoplasm] | several | - | HGNC:11064 | -
Y+LAT2 Utilized transport | L-homoserine [extracellular space] + sodium(1+) [extracellular space] + L-serine [cytoplasm] -> L-homoserine [cytoplasm] + sodium(1+) [cytoplasm] + L-serine [extracellular space] | several | - | HGNC:11064 | -
Y+LAT2 Utilized transport | L-homoserine [cytoplasm] + L-methionine [extracellular space] + sodium(1+) [extracellular space] -> L-homoserine [extracellular space] + L-methionine [cytoplasm] + sodium(1+) [cytoplasm] | several | - | HGNC:11064 | -
Y+LAT2 Utilized transport | L-homoserine [extracellular space] + L-methionine [cytoplasm] + sodium(1+) [extracellular space] -> L-homoserine [cytoplasm] + L-methionine [extracellular space] + sodium(1+) [cytoplasm] | several | - | HGNC:11064 | -
Y+LAT2 Utilized transport | L-homoserine [cytoplasm] + sodium(1+) [extracellular space] + L-tryptophan [extracellular space] -> L-homoserine [extracellular space] + sodium(1+) [cytoplasm] + L-tryptophan [cytoplasm] | several | - | HGNC:11064 | -
Y+LAT2 Utilized transport | L-homoserine [extracellular space] + sodium(1+) [extracellular space] + L-tryptophan [cytoplasm] -> L-homoserine [cytoplasm] + sodium(1+) [cytoplasm] + L-tryptophan [extracellular space] | several | - | HGNC:11064 | -
Y+LAT2 Utilized transport | L-homoserine [cytoplasm] + sodium(1+) [extracellular space] + L-phenylalanine [extracellular space] -> L-homoserine [extracellular space] + sodium(1+) [cytoplasm] + L-phenylalanine [cytoplasm] | several | - | HGNC:11064 | -
Y+LAT2 Utilized transport | L-homoserine [extracellular space] + sodium(1+) [extracellular space] + L-phenylalanine [cytoplasm] -> L-homoserine [cytoplasm] + sodium(1+) [cytoplasm] + L-phenylalanine [extracellular space] | several | - | HGNC:11064 | -
Y+LAT2 Utilized transport | L-homoserine [cytoplasm] + sodium(1+) [extracellular space] + L-tyrosine [extracellular space] -> L-homoserine [extracellular space] + sodium(1+) [cytoplasm] + L-tyrosine [cytoplasm] | several | - | HGNC:11064 | -
Y+LAT2 Utilized transport | L-homoserine [extracellular space] + sodium(1+) [extracellular space] + L-tyrosine [cytoplasm] -> L-homoserine [cytoplasm] + sodium(1+) [cytoplasm] + L-tyrosine [extracellular space] | several | - | HGNC:11064 | -
Y+LAT2 Utilized transport | L-homoserine [cytoplasm] + L-leucine [extracellular space] + sodium(1+) [extracellular space] -> L-homoserine [extracellular space] + L-leucine [cytoplasm] + sodium(1+) [cytoplasm] | several | - | HGNC:11064 | -
Y+LAT2 Utilized transport | L-homoserine [extracellular space] + sodium(1+) [extracellular space] + L-proline [cytoplasm] -> L-homoserine [cytoplasm] + sodium(1+) [cytoplasm] + L-proline [extracellular space] | several | - | HGNC:11064 | -
Y+LAT2 Utilized transport | L-homoserine [cytoplasm] + sodium(1+) [extracellular space] + L-proline [extracellular space] -> L-homoserine [extracellular space] + sodium(1+) [cytoplasm] + L-proline [cytoplasm] | several | - | HGNC:11064 | -
Y+LAT2 Utilized transport | L-homoserine [extracellular space] + sodium(1+) [extracellular space] + L-valine [cytoplasm] -> L-homoserine [cytoplasm] + sodium(1+) [cytoplasm] + L-valine [extracellular space] | several | - | HGNC:11064 | -
Y+LAT2 Utilized transport | L-homoserine [cytoplasm] + sodium(1+) [extracellular space] + L-valine [extracellular space] -> L-homoserine [extracellular space] + sodium(1+) [cytoplasm] + L-valine [cytoplasm] | several | - | HGNC:11064 | -
Y+LAT2 Utilized transport | L-homoserine [extracellular space] + sodium(1+) [extracellular space] + L-threonine [cytoplasm] -> L-homoserine [cytoplasm] + sodium(1+) [cytoplasm] + L-threonine [extracellular space] | several | - | HGNC:11064 | -
Y+LAT2 Utilized transport | L-homoserine [cytoplasm] + sodium(1+) [extracellular space] + L-threonine [extracellular space] -> L-homoserine [extracellular space] + sodium(1+) [cytoplasm] + L-threonine [cytoplasm] | several | - | HGNC:11064 | -
Y+LAT2 Utilized transport | L-homoserine [extracellular space] + L-isoleucine [cytoplasm] + sodium(1+) [extracellular space] -> L-homoserine [cytoplasm] + L-isoleucine [extracellular space] + sodium(1+) [cytoplasm] | several | - | HGNC:11064 | -
Y+LAT2 Utilized transport | L-isoleucine [extracellular space] + L-lysinium(1+) [cytoplasm] + sodium(1+) [extracellular space] -> L-isoleucine [cytoplasm] + L-lysinium(1+) [extracellular space] + sodium(1+) [cytoplasm] | several | - | HGNC:11064 | -
Y+LAT2 Utilized transport | L-isoleucine [cytoplasm] + sodium(1+) [extracellular space] + L-threonine [extracellular space] -> L-isoleucine [extracellular space] + sodium(1+) [cytoplasm] + L-threonine [cytoplasm] | several | - | HGNC:11064 | -
Y+LAT2 Utilized transport | L-argininium(1+) [cytoplasm] + L-isoleucine [extracellular space] + sodium(1+) [extracellular space] -> L-argininium(1+) [extracellular space] + L-isoleucine [cytoplasm] + sodium(1+) [cytoplasm] | several | - | HGNC:11064 | -
Y+LAT2 Utilized transport | L-isoleucine [extracellular space] + sodium(1+) [extracellular space] + ornithine [cytoplasm] -> L-isoleucine [cytoplasm] + sodium(1+) [cytoplasm] + ornithine [extracellular space] | several | - | HGNC:11064 | -
Y+LAT2 Utilized transport | L-histidine [cytoplasm] + L-isoleucine [extracellular space] + sodium(1+) [extracellular space] -> L-histidine [extracellular space] + L-isoleucine [cytoplasm] + sodium(1+) [cytoplasm] | several | - | HGNC:11064 | -
Y+LAT2 Utilized transport | L-citrulline [cytoplasm] + L-isoleucine [extracellular space] + sodium(1+) [extracellular space] -> L-citrulline [extracellular space] + L-isoleucine [cytoplasm] + sodium(1+) [cytoplasm] | several | - | HGNC:11064 | -
L-serine/L-threonine Na-dependent exchange (Ser-L in) | sodium(1+) [extracellular space] + L-serine [extracellular space] + L-threonine [cytoplasm] -> sodium(1+) [cytoplasm] + L-serine [cytoplasm] + L-threonine [extracellular space] | several | - | HGNC:10942 or HGNC:10943 | -
L-serine/L-threonine Na-dependent exchange (Thr-L in) | sodium(1+) [extracellular space] + L-serine [cytoplasm] + L-threonine [extracellular space] -> sodium(1+) [cytoplasm] + L-serine [extracellular space] + L-threonine [cytoplasm] | several | - | HGNC:10942 or HGNC:10943 | -
L-serine via sodium symport | sodium(1+) [extracellular space] + L-serine [extracellular space] -> sodium(1+) [cytoplasm] + L-serine [cytoplasm] | several | - | HGNC:11047 or HGNC:13447 or HGNC:13448 or (HGNC:13557 and HGNC:27960) or HGNC:14679 or (HGNC:27960 and HGNC:29437) | -
Y+LAT2 Utilized transport | sodium(1+) [extracellular space] + L-serine [cytoplasm] + L-tryptophan [extracellular space] -> sodium(1+) [cytoplasm] + L-serine [extracellular space] + L-tryptophan [cytoplasm] | several | - | HGNC:11064 | -
Y+LAT2 Utilized transport | sodium(1+) [extracellular space] + L-serine [extracellular space] + L-tryptophan [cytoplasm] -> sodium(1+) [cytoplasm] + L-serine [cytoplasm] + L-tryptophan [extracellular space] | several | - | HGNC:11064 | -
Y+LAT2 Utilized transport | sodium(1+) [extracellular space] + L-phenylalanine [extracellular space] + L-serine [cytoplasm] -> sodium(1+) [cytoplasm] + L-phenylalanine [cytoplasm] + L-serine [extracellular space] | several | - | HGNC:11064 | -
L-phenylalanine transport via diffusion (extracellular to cytosol) | L-phenylalanine [extracellular space] <-> L-phenylalanine [cytoplasm] | several | - | HGNC:17027 or HGNC:23087 or HGNC:9225 | -
Y+LAT2 Utilized transport | sodium(1+) [extracellular space] + L-phenylalanine [cytoplasm] + L-serine [extracellular space] -> sodium(1+) [cytoplasm] + L-phenylalanine [extracellular space] + L-serine [cytoplasm] | several | - | HGNC:11064 | -
L-phenylalanine transport in via sodium symport | sodium(1+) [extracellular space] + L-phenylalanine [extracellular space] -> sodium(1+) [cytoplasm] + L-phenylalanine [cytoplasm] | several | - | HGNC:11047 or HGNC:11057 or HGNC:11060 or HGNC:11061 or HGNC:13447 or HGNC:13448 or (HGNC:13557 and HGNC:27960) or HGNC:14679 or (HGNC:27960 and HGNC:29437) | -
Y+LAT2 Utilized transport | sodium(1+) [extracellular space] + L-phenylalanine [cytoplasm] + L-tryptophan [extracellular space] -> sodium(1+) [cytoplasm] + L-phenylalanine [extracellular space] + L-tryptophan [cytoplasm] | several | - | HGNC:11064 | -
Y+LAT2 Utilized transport | sodium(1+) [extracellular space] + L-phenylalanine [extracellular space] + L-tryptophan [cytoplasm] -> sodium(1+) [cytoplasm] + L-phenylalanine [cytoplasm] + L-tryptophan [extracellular space] | several | - | HGNC:11064 | -
Y+LAT2 Utilized transport | sodium(1+) [extracellular space] + L-phenylalanine [cytoplasm] + L-tyrosine [extracellular space] -> sodium(1+) [cytoplasm] + L-phenylalanine [extracellular space] + L-tyrosine [cytoplasm] | several | - | HGNC:11064 | -
Y+LAT2 Utilized transport | sodium(1+) [extracellular space] + L-phenylalanine [extracellular space] + L-tyrosine [cytoplasm] -> sodium(1+) [cytoplasm] + L-phenylalanine [cytoplasm] + L-tyrosine [extracellular space] | several | - | HGNC:11064 | -
Y+LAT2 Utilized transport | sodium(1+) [extracellular space] + L-phenylalanine [cytoplasm] + L-proline [extracellular space] -> sodium(1+) [cytoplasm] + L-phenylalanine [extracellular space] + L-proline [cytoplasm] | several | - | HGNC:11064 | -
Y+LAT2 Utilized transport | sodium(1+) [extracellular space] + L-phenylalanine [extracellular space] + L-proline [cytoplasm] -> sodium(1+) [cytoplasm] + L-phenylalanine [cytoplasm] + L-proline [extracellular space] | several | - | HGNC:11064 | -
Y+LAT2 Utilized transport | sodium(1+) [extracellular space] + L-phenylalanine [cytoplasm] + L-valine [extracellular space] -> sodium(1+) [cytoplasm] + L-phenylalanine [extracellular space] + L-valine [cytoplasm] | several | - | HGNC:11064 | -
Y+LAT2 Utilized transport | sodium(1+) [extracellular space] + L-phenylalanine [extracellular space] + L-valine [cytoplasm] -> sodium(1+) [cytoplasm] + L-phenylalanine [cytoplasm] + L-valine [extracellular space] | several | - | HGNC:11064 | -
Y+LAT2 Utilized transport | sodium(1+) [extracellular space] + L-phenylalanine [cytoplasm] + L-threonine [extracellular space] -> sodium(1+) [cytoplasm] + L-phenylalanine [extracellular space] + L-threonine [cytoplasm] | several | - | HGNC:11064 | -
Y+LAT2 Utilized transport | sodium(1+) [extracellular space] + L-phenylalanine [extracellular space] + L-threonine [cytoplasm] -> sodium(1+) [cytoplasm] + L-phenylalanine [cytoplasm] + L-threonine [extracellular space] | several | - | HGNC:11064 | -
L-threonine  via sodium symport | sodium(1+) [extracellular space] + L-threonine [extracellular space] -> sodium(1+) [cytoplasm] + L-threonine [cytoplasm] | several | - | HGNC:11047 or HGNC:13447 or HGNC:13448 or (HGNC:13557 and HGNC:27960) or (HGNC:27960 and HGNC:29437) | -
Y+LAT2 Utilized transport | L-methionine [extracellular space] + sodium(1+) [extracellular space] + L-threonine [cytoplasm] -> L-methionine [cytoplasm] + sodium(1+) [cytoplasm] + L-threonine [extracellular space] | several | - | HGNC:11064 | -
Y+LAT2 Utilized transport | L-methionine [cytoplasm] + sodium(1+) [extracellular space] + L-valine [extracellular space] -> L-methionine [extracellular space] + sodium(1+) [cytoplasm] + L-valine [cytoplasm] | several | - | HGNC:11064 | -
Y+LAT2 Utilized transport | L-methionine [extracellular space] + sodium(1+) [extracellular space] + L-proline [cytoplasm] -> L-methionine [cytoplasm] + sodium(1+) [cytoplasm] + L-proline [extracellular space] | several | - | HGNC:11064 | -
Y+LAT2 Utilized transport | L-methionine [cytoplasm] + sodium(1+) [extracellular space] + L-threonine [extracellular space] -> L-methionine [extracellular space] + sodium(1+) [cytoplasm] + L-threonine [cytoplasm] | several | - | HGNC:11064 | -
Y+LAT2 Utilized transport | L-methionine [extracellular space] + sodium(1+) [extracellular space] + L-valine [cytoplasm] -> L-methionine [cytoplasm] + sodium(1+) [cytoplasm] + L-valine [extracellular space] | several | - | HGNC:11064 | -
Y+LAT2 Utilized transport | sodium(1+) [extracellular space] + L-serine [cytoplasm] + L-valine [extracellular space] -> sodium(1+) [cytoplasm] + L-serine [extracellular space] + L-valine [cytoplasm] | several | - | HGNC:11064 | -
Y+LAT2 Utilized transport | sodium(1+) [extracellular space] + L-serine [extracellular space] + L-tyrosine [cytoplasm] -> sodium(1+) [cytoplasm] + L-serine [cytoplasm] + L-tyrosine [extracellular space] | several | - | HGNC:11064 | -
Y+LAT2 Utilized transport | sodium(1+) [extracellular space] + L-serine [cytoplasm] + L-tyrosine [extracellular space] -> sodium(1+) [cytoplasm] + L-serine [extracellular space] + L-tyrosine [cytoplasm] | several | - | HGNC:11064 | -
Y+LAT2 Utilized transport | sodium(1+) [extracellular space] + L-serine [extracellular space] + L-valine [cytoplasm] -> sodium(1+) [cytoplasm] + L-serine [cytoplasm] + L-valine [extracellular space] | several | - | HGNC:11064 | -
Y+LAT2 Utilized transport | sodium(1+) [extracellular space] + L-tryptophan [cytoplasm] + L-valine [extracellular space] -> sodium(1+) [cytoplasm] + L-tryptophan [extracellular space] + L-valine [cytoplasm] | several | - | HGNC:11064 | -
L-tryptophan transport | L-tryptophan [extracellular space] <-> L-tryptophan [cytoplasm] | several | - | HGNC:17027 or HGNC:19660 | -
Y+LAT2 Utilized transport | sodium(1+) [extracellular space] + L-tryptophan [cytoplasm] + L-tyrosine [extracellular space] -> sodium(1+) [cytoplasm] + L-tryptophan [extracellular space] + L-tyrosine [cytoplasm] | several | - | HGNC:11064 | -
Y+LAT2 Utilized transport | sodium(1+) [extracellular space] + L-tryptophan [extracellular space] + L-tyrosine [cytoplasm] -> sodium(1+) [cytoplasm] + L-tryptophan [cytoplasm] + L-tyrosine [extracellular space] | several | - | HGNC:11064 | -
Y+LAT2 Utilized transport | sodium(1+) [extracellular space] + L-proline [extracellular space] + L-tryptophan [cytoplasm] -> sodium(1+) [cytoplasm] + L-proline [cytoplasm] + L-tryptophan [extracellular space] | several | - | HGNC:11064 | -
Y+LAT2 Utilized transport | sodium(1+) [extracellular space] + L-proline [cytoplasm] + L-tryptophan [extracellular space] -> sodium(1+) [cytoplasm] + L-proline [extracellular space] + L-tryptophan [cytoplasm] | several | - | HGNC:11064 | -
Y+LAT2 Utilized transport | sodium(1+) [extracellular space] + L-proline [extracellular space] + L-tyrosine [cytoplasm] -> sodium(1+) [cytoplasm] + L-proline [cytoplasm] + L-tyrosine [extracellular space] | several | - | HGNC:11064 | -
Y+LAT2 Utilized transport | sodium(1+) [extracellular space] + L-proline [cytoplasm] + L-tyrosine [extracellular space] -> sodium(1+) [cytoplasm] + L-proline [extracellular space] + L-tyrosine [cytoplasm] | several | - | HGNC:11064 | -
Y+LAT2 Utilized transport | sodium(1+) [extracellular space] + L-proline [extracellular space] + L-valine [cytoplasm] -> sodium(1+) [cytoplasm] + L-proline [cytoplasm] + L-valine [extracellular space] | several | - | HGNC:11064 | -
Y+LAT2 Utilized transport | sodium(1+) [extracellular space] + L-proline [cytoplasm] + L-valine [extracellular space] -> sodium(1+) [cytoplasm] + L-proline [extracellular space] + L-valine [cytoplasm] | several | - | HGNC:11064 | -
Y+LAT2 Utilized transport | sodium(1+) [extracellular space] + L-proline [extracellular space] + L-threonine [cytoplasm] -> sodium(1+) [cytoplasm] + L-proline [cytoplasm] + L-threonine [extracellular space] | several | - | HGNC:11064 | -
Y+LAT2 Utilized transport | sodium(1+) [extracellular space] + L-proline [cytoplasm] + L-threonine [extracellular space] -> sodium(1+) [cytoplasm] + L-proline [extracellular space] + L-threonine [cytoplasm] | several | - | HGNC:11064 | -
Y+LAT2 Utilized transport | L-lysinium(1+) [cytoplasm] + sodium(1+) [extracellular space] + L-proline [extracellular space] -> L-lysinium(1+) [extracellular space] + sodium(1+) [cytoplasm] + L-proline [cytoplasm] | several | - | HGNC:11064 | -
aspartate intake by system ASCT-1 transporter | L-aspartate(1-) [extracellular space] + sodium(1+) [extracellular space] + L-proline [cytoplasm] -> L-aspartate(1-) [cytoplasm] + sodium(1+) [cytoplasm] + L-proline [extracellular space] | several | - | HGNC:10942 | -
Y+LAT2 Utilized transport | L-argininium(1+) [cytoplasm] + sodium(1+) [extracellular space] + L-proline [extracellular space] -> L-argininium(1+) [extracellular space] + sodium(1+) [cytoplasm] + L-proline [cytoplasm] | several | - | HGNC:11064 | -
Y+LAT2 Utilized transport | sodium(1+) [extracellular space] + ornithine [cytoplasm] + L-proline [extracellular space] -> sodium(1+) [cytoplasm] + ornithine [extracellular space] + L-proline [cytoplasm] | several | - | HGNC:11064 | -
Y+LAT2 Utilized transport | L-histidine [cytoplasm] + sodium(1+) [extracellular space] + L-proline [extracellular space] -> L-histidine [extracellular space] + sodium(1+) [cytoplasm] + L-proline [cytoplasm] | several | - | HGNC:11064 | -
Y+LAT2 Utilized transport | L-citrulline [cytoplasm] + sodium(1+) [extracellular space] + L-proline [extracellular space] -> L-citrulline [extracellular space] + sodium(1+) [cytoplasm] + L-proline [cytoplasm] | several | - | HGNC:11064 | -
Y+LAT2 Utilized transport | sodium(1+) [extracellular space] + L-threonine [cytoplasm] + L-tryptophan [extracellular space] -> sodium(1+) [cytoplasm] + L-threonine [extracellular space] + L-tryptophan [cytoplasm] | several | - | HGNC:11064 | -
Y+LAT2 Utilized transport | sodium(1+) [extracellular space] + L-threonine [extracellular space] + L-tryptophan [cytoplasm] -> sodium(1+) [cytoplasm] + L-threonine [cytoplasm] + L-tryptophan [extracellular space] | several | - | HGNC:11064 | -
Y+LAT2 Utilized transport | sodium(1+) [extracellular space] + L-threonine [cytoplasm] + L-tyrosine [extracellular space] -> sodium(1+) [cytoplasm] + L-threonine [extracellular space] + L-tyrosine [cytoplasm] | several | - | HGNC:11064 | -
Y+LAT2 Utilized transport | sodium(1+) [extracellular space] + L-threonine [extracellular space] + L-tyrosine [cytoplasm] -> sodium(1+) [cytoplasm] + L-threonine [cytoplasm] + L-tyrosine [extracellular space] | several | - | HGNC:11064 | -
Y+LAT2 Utilized transport | sodium(1+) [extracellular space] + L-threonine [cytoplasm] + L-valine [extracellular space] -> sodium(1+) [cytoplasm] + L-threonine [extracellular space] + L-valine [cytoplasm] | several | - | HGNC:11064 | -
Y+LAT2 Utilized transport | sodium(1+) [extracellular space] + L-threonine [extracellular space] + L-valine [cytoplasm] -> sodium(1+) [cytoplasm] + L-threonine [cytoplasm] + L-valine [extracellular space] | several | - | HGNC:11064 | -
Y+LAT2 Utilized transport | sodium(1+) [extracellular space] + L-tyrosine [cytoplasm] + L-valine [extracellular space] -> sodium(1+) [cytoplasm] + L-tyrosine [extracellular space] + L-valine [cytoplasm] | several | - | HGNC:11064 | -
L-tyrosine transport | L-tyrosine [extracellular space] <-> L-tyrosine [cytoplasm] | several | - | HGNC:17027 | -
Y+LAT2 Utilized transport | sodium(1+) [extracellular space] + L-tyrosine [extracellular space] + L-valine [cytoplasm] -> sodium(1+) [cytoplasm] + L-tyrosine [cytoplasm] + L-valine [extracellular space] | several | - | HGNC:11064 | -
Y+LAT2 Utilized transport | L-lysinium(1+) [cytoplasm] + sodium(1+) [extracellular space] + L-valine [extracellular space] -> L-lysinium(1+) [extracellular space] + sodium(1+) [cytoplasm] + L-valine [cytoplasm] | several | - | HGNC:11064 | -
Y+LAT2 Utilized transport | sodium(1+) [extracellular space] + L-tryptophan [extracellular space] + L-valine [cytoplasm] -> sodium(1+) [cytoplasm] + L-tryptophan [cytoplasm] + L-valine [extracellular space] | several | - | HGNC:11064 | -
Y+LAT2 Utilized transport | L-argininium(1+) [cytoplasm] + sodium(1+) [extracellular space] + L-valine [extracellular space] -> L-argininium(1+) [extracellular space] + sodium(1+) [cytoplasm] + L-valine [cytoplasm] | several | - | HGNC:11064 | -
Y+LAT2 Utilized transport | sodium(1+) [extracellular space] + ornithine [cytoplasm] + L-valine [extracellular space] -> sodium(1+) [cytoplasm] + ornithine [extracellular space] + L-valine [cytoplasm] | several | - | HGNC:11064 | -
Y+LAT2 Utilized transport | L-histidine [cytoplasm] + sodium(1+) [extracellular space] + L-valine [extracellular space] -> L-histidine [extracellular space] + sodium(1+) [cytoplasm] + L-valine [cytoplasm] | several | - | HGNC:11064 | -
Y+LAT2 Utilized transport | L-citrulline [cytoplasm] + sodium(1+) [extracellular space] + L-valine [extracellular space] -> L-citrulline [extracellular space] + sodium(1+) [cytoplasm] + L-valine [cytoplasm] | several | - | HGNC:11064 | -
Y+LAT2 Utilized transport | L-lysinium(1+) [cytoplasm] + sodium(1+) [extracellular space] + L-tyrosine [extracellular space] -> L-lysinium(1+) [extracellular space] + sodium(1+) [cytoplasm] + L-tyrosine [cytoplasm] | several | - | HGNC:11064 | -
Y+LAT2 Utilized transport | L-argininium(1+) [cytoplasm] + sodium(1+) [extracellular space] + L-tyrosine [extracellular space] -> L-argininium(1+) [extracellular space] + sodium(1+) [cytoplasm] + L-tyrosine [cytoplasm] | several | - | HGNC:11064 | -
Y+LAT2 Utilized transport | sodium(1+) [extracellular space] + ornithine [cytoplasm] + L-tyrosine [extracellular space] -> sodium(1+) [cytoplasm] + ornithine [extracellular space] + L-tyrosine [cytoplasm] | several | - | HGNC:11064 | -
Y+LAT2 Utilized transport | L-histidine [cytoplasm] + sodium(1+) [extracellular space] + L-tyrosine [extracellular space] -> L-histidine [extracellular space] + sodium(1+) [cytoplasm] + L-tyrosine [cytoplasm] | several | - | HGNC:11064 | -
Y+LAT2 Utilized transport | L-citrulline [cytoplasm] + sodium(1+) [extracellular space] + L-tyrosine [extracellular space] -> L-citrulline [extracellular space] + sodium(1+) [cytoplasm] + L-tyrosine [cytoplasm] | several | - | HGNC:11064 | -
Y+LAT2 Utilized transport | L-lysinium(1+) [cytoplasm] + sodium(1+) [extracellular space] + L-threonine [extracellular space] -> L-lysinium(1+) [extracellular space] + sodium(1+) [cytoplasm] + L-threonine [cytoplasm] | several | - | HGNC:11064 | -
Y+LAT2 Utilized transport | L-argininium(1+) [cytoplasm] + sodium(1+) [extracellular space] + L-threonine [extracellular space] -> L-argininium(1+) [extracellular space] + sodium(1+) [cytoplasm] + L-threonine [cytoplasm] | several | - | HGNC:11064 | -
Y+LAT2 Utilized transport | sodium(1+) [extracellular space] + ornithine [cytoplasm] + L-threonine [extracellular space] -> sodium(1+) [cytoplasm] + ornithine [extracellular space] + L-threonine [cytoplasm] | several | - | HGNC:11064 | -
Y+LAT2 Utilized transport | L-histidine [cytoplasm] + sodium(1+) [extracellular space] + L-threonine [extracellular space] -> L-histidine [extracellular space] + sodium(1+) [cytoplasm] + L-threonine [cytoplasm] | several | - | HGNC:11064 | -
Y+LAT2 Utilized transport | L-citrulline [cytoplasm] + sodium(1+) [extracellular space] + L-threonine [extracellular space] -> L-citrulline [extracellular space] + sodium(1+) [cytoplasm] + L-threonine [cytoplasm] | several | - | HGNC:11064 | -
Y+LAT2 Utilized transport | L-lysinium(1+) [cytoplasm] + sodium(1+) [extracellular space] + L-tryptophan [extracellular space] -> L-lysinium(1+) [extracellular space] + sodium(1+) [cytoplasm] + L-tryptophan [cytoplasm] | several | - | HGNC:11064 | -
Y+LAT2 Utilized transport | L-argininium(1+) [cytoplasm] + sodium(1+) [extracellular space] + L-tryptophan [extracellular space] -> L-argininium(1+) [extracellular space] + sodium(1+) [cytoplasm] + L-tryptophan [cytoplasm] | several | - | HGNC:11064 | -
Y+LAT2 Utilized transport | sodium(1+) [extracellular space] + ornithine [cytoplasm] + L-tryptophan [extracellular space] -> sodium(1+) [cytoplasm] + ornithine [extracellular space] + L-tryptophan [cytoplasm] | several | - | HGNC:11064 | -
Y+LAT2 Utilized transport | L-histidine [cytoplasm] + sodium(1+) [extracellular space] + L-tryptophan [extracellular space] -> L-histidine [extracellular space] + sodium(1+) [cytoplasm] + L-tryptophan [cytoplasm] | several | - | HGNC:11064 | -
Y+LAT2 Utilized transport | L-citrulline [cytoplasm] + sodium(1+) [extracellular space] + L-tryptophan [extracellular space] -> L-citrulline [extracellular space] + sodium(1+) [cytoplasm] + L-tryptophan [cytoplasm] | several | - | HGNC:11064 | -
Y+LAT2 Utilized transport | L-argininium(1+) [cytoplasm] + sodium(1+) [extracellular space] + L-serine [extracellular space] -> L-argininium(1+) [extracellular space] + sodium(1+) [cytoplasm] + L-serine [cytoplasm] | several | - | HGNC:11064 | -
Y+LAT2 Utilized transport | sodium(1+) [extracellular space] + ornithine [cytoplasm] + L-serine [extracellular space] -> sodium(1+) [cytoplasm] + ornithine [extracellular space] + L-serine [cytoplasm] | several | - | HGNC:11064 | -
Y+LAT2 Utilized transport | L-histidine [cytoplasm] + sodium(1+) [extracellular space] + L-serine [extracellular space] -> L-histidine [extracellular space] + sodium(1+) [cytoplasm] + L-serine [cytoplasm] | several | - | HGNC:11064 | -
Y+LAT2 Utilized transport | L-citrulline [cytoplasm] + sodium(1+) [extracellular space] + L-serine [extracellular space] -> L-citrulline [extracellular space] + sodium(1+) [cytoplasm] + L-serine [cytoplasm] | several | - | HGNC:11064 | -
Y+LAT2 Utilized transport | L-lysinium(1+) [cytoplasm] + L-methionine [extracellular space] + sodium(1+) [extracellular space] -> L-lysinium(1+) [extracellular space] + L-methionine [cytoplasm] + sodium(1+) [cytoplasm] | several | - | HGNC:11064 | -
Y+LAT2 Utilized transport | L-argininium(1+) [cytoplasm] + L-methionine [extracellular space] + sodium(1+) [extracellular space] -> L-argininium(1+) [extracellular space] + L-methionine [cytoplasm] + sodium(1+) [cytoplasm] | several | - | HGNC:11064 | -
Y+LAT2 Utilized transport | L-methionine [extracellular space] + sodium(1+) [extracellular space] + ornithine [cytoplasm] -> L-methionine [cytoplasm] + sodium(1+) [cytoplasm] + ornithine [extracellular space] | several | - | HGNC:11064 | -
Y+LAT2 Utilized transport | L-histidine [cytoplasm] + L-methionine [extracellular space] + sodium(1+) [extracellular space] -> L-histidine [extracellular space] + L-methionine [cytoplasm] + sodium(1+) [cytoplasm] | several | - | HGNC:11064 | -
Y+LAT2 Utilized transport | L-citrulline [cytoplasm] + L-methionine [extracellular space] + sodium(1+) [extracellular space] -> L-citrulline [extracellular space] + L-methionine [cytoplasm] + sodium(1+) [cytoplasm] | several | - | HGNC:11064 | -

Subsystem: Transport, extracellular